A KEGG organism pathway
Organism: Apostichopus japonicus (Japanese sea cucumber) (Eukaryotes > Animals > other Deuterostomes > Echinoderms)
Derived from the reference map by orthology, which does not show that the pathway is active here.
Only part of this genome's gene assignments is listed here. (part 10 of 11)

[Further reactions]
  L-Asparagine <=> L-Aspartate. L-Asparagine + H2O <=> L-Aspartate + Ammonia (R00485, EC 3.5.1.1). Catalysed by L-asparaginase / beta-aspartyl-peptidase: 139970601, 139971880.
  L-Asparagine <=> L-Aspartate. ATP + L-Aspartate + L-Glutamine + H2O <=> AMP + Diphosphate + L-Asparagine + L-Glutamate (R00578, EC 6.3.5.4). Catalysed by asparagine synthase (glutamine-hydrolysing): 139959094.
  IDP <=> IMP. IDP + H2O <=> IMP + Orthophosphate (R00961, EC 3.6.1.6). Catalysed by ectonucleoside triphosphate diphosphohydrolase 5/6: 139971846; soluble calcium-activated nucleotidase 1: 139959568; ectonucleoside triphosphate diphosphohydrolase 4: 139968035.
  ITP <=> IMP. ITP + H2O <=> IMP + Diphosphate (R00720, EC 3.6.1.66). Catalysed by XTP/dITP diphosphohydrolase: 139963437.
  ITP <=> IDP. ATP + IDP <=> ADP + ITP (R00722, EC 2.7.4.6). Catalysed by nucleoside-diphosphate kinase: 139973055, 139975464, 139980233; adenylate/nucleoside-diphosphate kinase: 139962557.
  Ethanol <=> Acetaldehyde. Ethanol + NADP+ <=> Acetaldehyde + NADPH + H+ (R00746, EC 1.1.1.2). Catalysed by alcohol dehydrogenase (NADP+): 139981135, 139983216.
  Ethanol <=> Acetaldehyde. Ethanol + NAD+ <=> Acetaldehyde + NADH + H+ (R00754, EC 1.1.1.1). Catalysed by S-(hydroxymethyl)glutathione dehydrogenase / alcohol dehydrogenase: 139969052.
  D-Sorbitol <=> D-Fructose. D-Sorbitol + NAD+ <=> D-Fructose + NADH + H+ (R00875, EC 1.1.1.14). Catalysed by L-iditol 2-dehydrogenase: 139978297, 139978456, 139978613, 139978618.
  P1,P4-Bis(5'-uridyl) tetraphosphate <=> UTP. P1,P4-Bis(5'-uridyl) tetraphosphate + H2O <=> UTP + UMP (R00969, EC 3.6.1.17). Catalysed by bis(5'-nucleosidyl)-tetraphosphatase: 139978250.
  Dolichyl phosphate D-mannose <=> GDP-mannose + Dolichyl phosphate. GDP-mannose + Dolichyl phosphate <=> GDP + Dolichyl phosphate D-mannose (R01009, EC 2.4.1.83). Catalysed by dolichol-phosphate mannosyltransferase: 139965553; dolichol phosphate-mannose biosynthesis regulatory protein: 139963682; dolichol-phosphate mannosyltransferase subunit 3: 139960847.
  D-Ribose <=> D-Ribose 5-phosphate. ATP + D-Ribose <=> ADP + D-Ribose 5-phosphate (R01051, EC 2.7.1.15). Catalysed by ribokinase: 139972067, 139972068.
  ADP-ribose <=> D-Ribose 5-phosphate. ADP-ribose + H2O <=> AMP + D-Ribose 5-phosphate (R01054, EC 3.6.1.13, 3.6.1.53). Catalysed by manganese-dependent ADP-ribose/CDP-alcohol diphosphatase: 139959448; ADP-ribose diphosphatase / 8-oxo-dGDP phosphatase / ADP-D-ribose pyrophosphorylase: 139960899; ADP-ribose diphosphatase: 139981546.
  Histamine <=> L-Histidine. L-Histidine <=> Histamine + CO2 (R01167, EC 4.1.1.22). Catalysed by histidine decarboxylase: 139966692.
  P1,P4-Bis(5'-guanosyl) tetraphosphate <=> GTP. P1,P4-Bis(5'-guanosyl) tetraphosphate + H2O <=> GTP + GMP (R01232, EC 3.6.1.17). Catalysed by bis(5'-nucleosidyl)-tetraphosphatase: 139978250.
  2-Oxosuccinamate <=> Oxaloacetate. 2-Oxosuccinamate + H2O <=> Oxaloacetate + Ammonia (R00348, EC 3.5.1.3). Catalysed by omega-amidase: 139976983.
  Acyl-[acyl-carrier protein] <=> trans-2,3-Dehydroacyl-[acyl-carrier protein]. Acyl-[acyl-carrier protein] + NADP+ <=> trans-2,3-Dehydroacyl-[acyl-carrier protein] + NADPH + H+ (R01404, EC 1.3.1.-). Catalysed by fatty acid synthase, animal type: 139979426; mitochondrial enoyl-[acyl-carrier protein] reductase / trans-2-enoyl-CoA reductase: 139973247.
  D-Xylose <=> D-Xylonolactone. D-Xylose + NADP+ <=> D-Xylonolactone + NADPH + H+ (R01430, EC 1.1.1.179). Catalysed by dihydrodiol dehydrogenase / D-xylose 1-dehydrogenase (NADP): 139965593, 139977884.
  D-Xylose <=> Xylitol. Xylitol + NADP+ <=> D-Xylose + NADPH + H+ (R01431, EC 1.1.1.21). Catalysed by aldehyde reductase: 139963582, 139966822, 139967754, 139967775, 139967776, 139968109, 139969964, 139970038, 139970250, 139972117, 139972125, 139976056.
  D-Xylose <=> D-Xylulose (R01432, EC 5.3.1.5). Catalysed by xylose isomerase: 139973535.
  Cob(I)alamin <=> Cobamide coenzyme. ATP + Cob(I)alamin <=> Triphosphate + Cobamide coenzyme (R01492, EC 2.5.1.17). Catalysed by cob(I)alamin adenosyltransferase: 139981291.
  Deoxycytidine <=> dCMP. dCMP + H2O <=> Deoxycytidine + Orthophosphate (R01664, EC 3.1.3.5, 3.1.3.89). Catalysed by 5'-nucleotidase: 139967422; 5'-deoxynucleotidase: 139984650; 5'-nucleotidase: 139962869, 139965515, 139969427, 139969639, 139969654, 139969836, 139969838, 139969888, 139969899, 139969931, 139970170.
  Butanoic acid <=> Butanoyl-CoA. ATP + Butanoic acid + CoA <=> AMP + Diphosphate + Butanoyl-CoA (R01176, EC 6.2.1.2). Catalysed by medium-chain acyl-CoA synthetase: 139960574.
  Pyridoxal <=> Pyridoxamine. Pyridoxamine + H2O + Oxygen <=> Pyridoxal + Ammonia + Hydrogen peroxide (R01710, EC 1.4.3.5). Catalysed by pyridoxamine 5'-phosphate oxidase: 139958429.
  Pyridoxal <=> Pyridoxine. Pyridoxine + Oxygen <=> Pyridoxal + Hydrogen peroxide (R01711, EC 1.4.3.5). Catalysed by pyridoxamine 5'-phosphate oxidase: 139958429.
  (R)-S-Lactoylglutathione <=> (R)-Lactate. (R)-S-Lactoylglutathione + H2O <=> Glutathione + (R)-Lactate (R01736, EC 3.1.2.6). Catalysed by hydroxyacylglutathione hydrolase: 139959530.
  D-Sorbitol <=> alpha-D-Glucose. D-Sorbitol + NADP+ <=> alpha-D-Glucose + NADPH + H+ (R01787, EC 1.1.1.21). Catalysed by aldehyde reductase: 139963582, 139966822, 139967754, 139967775, 139967776, 139968109, 139969964, 139970038, 139970250, 139972117, 139972125, 139976056.
  Sedoheptulose <=> Sedoheptulose 7-phosphate. ATP + Sedoheptulose <=> ADP + Sedoheptulose 7-phosphate (R01844, EC 2.7.1.14). Catalysed by sedoheptulokinase: 139981460.
  D-Glucosamine <=> D-Glucosamine 6-phosphate. ATP + D-Glucosamine <=> ADP + D-Glucosamine 6-phosphate (R01961, EC 2.7.1.1). Catalysed by hexokinase: 139967762.
  Imidazole-4-acetaldehyde <=> Imidazole-4-acetate. Imidazole-4-acetaldehyde + NAD+ + H2O <=> Imidazole-4-acetate + NADH + H+ (R04065, EC 1.2.1.3). Catalysed by aldehyde dehydrogenase (NAD+): 139960405, 139960406, 139969724, 139982342, 139982429, 139982793; aldehyde dehydrogenase family 9 member A1: 139963390, 139963556; aldehyde dehydrogenase family 7 member A1: 139978666.
  Histamine <=> N-Methylhistamine. S-Adenosyl-L-methionine + Histamine <=> S-Adenosyl-L-homocysteine + N-Methylhistamine (R02155, EC 2.1.1.8). Catalysed by histamine N-methyltransferase: 139954619, 139954944, 139961200, 139966307, 139969810, 139977584, 139978507, 139978818, 139978872, 139978874, 139979145, 139981647, 139984320, 139984394, 139984395, 139984396.
  N-Methylhistamine <=> Methylimidazole acetaldehyde. N-Methylhistamine + H2O + Oxygen <=> Methylimidazole acetaldehyde + Ammonia + Hydrogen peroxide (R04674, EC 1.4.3.4). Catalysed by monoamine oxidase: 139959739, 139960017, 139963716, 139963841, 139963897.
  Methylimidazole acetaldehyde <=> Methylimidazoleacetic acid. Methylimidazole acetaldehyde + NAD+ + H2O <=> Methylimidazoleacetic acid + NADH + H+ (R04996, EC 1.2.1.5). Catalysed by aldehyde dehydrogenase (NAD(P)+): 139982428.
  5alpha-Pregnane-3,20-dione <=> Progesterone. 5alpha-Pregnane-3,20-dione + NADP+ <=> Progesterone + NADPH + H+ (R02208, EC 1.3.1.22). Catalysed by 3-oxo-5-alpha-steroid 4-dehydrogenase 1: 139971301; 3-oxo-5-alpha-steroid 4-dehydrogenase 3 / polyprenol reductase: 139979918.
  Arachidonate <=> Phosphatidylcholine. Phosphatidylcholine + H2O <=> 1-Acyl-sn-glycero-3-phosphocholine + Arachidonate (R01317, EC 3.1.1.4). Catalysed by secretory phospholipase A2: 139957237, 139963722, 139963859, 139973434, 139975572, 139975805, 139975816, 139975955, 139978660, 139978938, 139979344; phospholipase B1, membrane-associated: 139970554; calcium-independent phospholipase A2: 139959418, 139960194, 139960646, 139981129.
  Arachidonate <=> 14,15-EET. Arachidonate + Oxygen + NADPH + H+ <=> 14,15-EET + NADP+ + H2O (R07048, EC 1.14.14.1). Catalysed by cytochrome P450 family 2 subfamily B: 139968188; cytochrome P450 family 2 subfamily C: 139973304; cytochrome P450 family 2 subfamily J: 139960925, 139961544, 139970394, 139973525, 139974332, 139974964, 139984149, 139984637, 139984798.
  14,15-EET <=> 14,15-DHET. 14,15-EET + H2O <=> 14,15-DHET (R07108, EC 3.3.2.10). Catalysed by soluble epoxide hydrolase / lipid-phosphate phosphatase: 139979431, 139980325.
  Arachidonate <=> 11,12-EET. Arachidonate + Oxygen + NADPH + H+ <=> 11,12-EET + NADP+ + H2O (R07050, EC 1.14.14.1). Catalysed by cytochrome P450 family 2 subfamily B: 139968188; cytochrome P450 family 2 subfamily C: 139973304; cytochrome P450 family 2 subfamily J: 139960925, 139961544, 139970394, 139973525, 139974332, 139974964, 139984149, 139984637, 139984798.
  11,12-EET <=> 11,12-DHET. 11,12-EET + H2O <=> 11,12-DHET (R07109, EC 3.3.2.10). Catalysed by soluble epoxide hydrolase / lipid-phosphate phosphatase: 139979431, 139980325.
  Arachidonate <=> 8,9-EET. Arachidonate + Oxygen + NADPH + H+ <=> 8,9-EET + NADP+ + H2O (R07051, EC 1.14.14.1). Catalysed by cytochrome P450 family 2 subfamily B: 139968188; cytochrome P450 family 2 subfamily C: 139973304; cytochrome P450 family 2 subfamily J: 139960925, 139961544, 139970394, 139973525, 139974332, 139974964, 139984149, 139984637, 139984798.
  8,9-EET <=> 8,9-DHET. 8,9-EET + H2O <=> 8,9-DHET (R07110, EC 3.3.2.10). Catalysed by soluble epoxide hydrolase / lipid-phosphate phosphatase: 139979431, 139980325.
  Arachidonate <=> 5,6-EET. Arachidonate + Oxygen + NADPH + H+ <=> 5,6-EET + NADP+ + H2O (R07052, EC 1.14.14.1). Catalysed by cytochrome P450 family 2 subfamily B: 139968188; cytochrome P450 family 2 subfamily C: 139973304; cytochrome P450 family 2 subfamily J: 139960925, 139961544, 139970394, 139973525, 139974332, 139974964, 139984149, 139984637, 139984798.
  5,6-EET <=> 5,6-DHET. 5,6-EET + H2O <=> 5,6-DHET (R07111, EC 3.3.2.10). Catalysed by soluble epoxide hydrolase / lipid-phosphate phosphatase: 139979431, 139980325.
  Prostaglandin D2 <=> Prostaglandin H2. Prostaglandin H2 <=> Prostaglandin D2 (R02266, EC 5.3.99.2). Catalysed by prostaglandin-H2 D-isomerase / glutathione transferase: 139968595, 139968597, 139968598, 139968750, 139968751, 139969135, 139969136, 139969139, 139969188, 139969189, 139969284, 139969285, 139980811, 139980812.
  Nicotinamide-beta-riboside <=> Nicotinamide. Nicotinamide-beta-riboside + Orthophosphate <=> Nicotinamide + alpha-D-Ribose 1-phosphate (R02294, EC 2.4.2.1). Catalysed by purine-nucleoside phosphorylase: 139960850, 139960892.
  Nicotinamide-beta-riboside <=> Nicotinamide D-ribonucleotide. Nicotinamide D-ribonucleotide + H2O <=> Nicotinamide-beta-riboside + Orthophosphate (R02323, EC 3.1.3.5). Catalysed by 5'-nucleotidase: 139967422; 5'-nucleotidase: 139962869, 139965515, 139969427, 139969639, 139969654, 139969836, 139969838, 139969888, 139969899, 139969931, 139970170.
  Nicotinamide D-ribonucleotide <=> NAD+. NAD+ + H2O <=> AMP + Nicotinamide D-ribonucleotide (R00103, EC 3.6.1.22, 3.6.1.9). Catalysed by ectonucleotide pyrophosphatase/phosphodiesterase family member 1/3: 139974207, 139974411; NAD+ diphosphatase: 139968743, 139979087.
  Nicotinamide D-ribonucleotide <=> NAD+. ATP + Nicotinamide D-ribonucleotide <=> Diphosphate + NAD+ (R00137, EC 2.7.7.1, 2.7.7.18). Catalysed by nicotinamide mononucleotide adenylyltransferase: 139967363.
  Nicotinamide D-ribonucleotide <=> Nicotinamide. Nicotinamide D-ribonucleotide + Diphosphate <=> Nicotinamide + 5-Phospho-alpha-D-ribose 1-diphosphate (R01271, EC 2.4.2.12). Catalysed by nicotinamide phosphoribosyltransferase: 139961845.
  Bilirubin <=> Bilirubin beta-diglucuronide. 2 UDP-glucuronate + Bilirubin <=> 2 UDP + Bilirubin beta-diglucuronide (R02389, EC 2.4.1.17). Catalysed by glucuronosyltransferase: 139965667, 139966082, 139966084, 139969028, 139974136, 139974412, 139974763, 139974821, 139978189, 139978286, 139978798, 139979228, 139980690, 139985029.
  Cysteamine <=> Hypotaurine. Cysteamine + Oxygen <=> Hypotaurine (R02467, EC 1.13.11.19). Catalysed by cysteamine dioxygenase: 139967573.
  Deoxycytidine <=> Deoxyuridine. Deoxycytidine + H2O <=> Deoxyuridine + Ammonia (R02485, EC 3.5.4.5). Catalysed by cytidine deaminase: 139975705.
  Deoxyuridine <=> dUMP. ATP + Deoxyuridine <=> ADP + dUMP (R02099, EC 2.7.1.21). Catalysed by thymidine kinase: 139959664, 139959665, 139965725.
  Deoxyuridine <=> dUMP. dUMP + H2O <=> Deoxyuridine + Orthophosphate (R02102, EC 3.1.3.5, 3.1.3.89). Catalysed by 5'-nucleotidase: 139967422; 5'-deoxynucleotidase: 139984650; 5'-nucleotidase: 139962869, 139965515, 139969427, 139969639, 139969654, 139969836, 139969838, 139969888, 139969899, 139969931, 139970170.
  Deoxyuridine <=> Uracil. Deoxyuridine + Orthophosphate <=> Uracil + 2-Deoxy-D-ribose 1-phosphate (R02484, EC 2.4.2.3, 2.4.2.4, 2.4.2.1). Catalysed by uridine phosphorylase: 139966671; thymidine phosphorylase: 139966426; purine-nucleoside phosphorylase: 139960850, 139960892.
  (R)-Lactaldehyde <=> Methylglyoxal. (R)-Lactaldehyde + NAD+ <=> Methylglyoxal + NADH + H+ (R02527, EC 1.1.1.79). Catalysed by glyoxylate/hydroxypyruvate reductase: 139969027.
  Prostaglandin F2alpha <=> Prostaglandin E2. Prostaglandin F2alpha + NADP+ <=> Prostaglandin E2 + NADPH + H+ (R02581, EC 1.1.1.184, 1.1.1.189). Catalysed by carbonyl reductase 1: 139958459, 139958652, 139958653, 139958782, 139958786, 139959132, 139968683; carbonyl reductase 3: 139968684.
  Prostaglandin E2 <=> Prostaglandin H2. Prostaglandin H2 <=> Prostaglandin E2 (R02265, EC 5.3.99.3). Catalysed by microsomal prostaglandin-E synthase 2: 139963474; cytosolic prostaglandin-E synthase: 139958555.
  N-Trimethyl-2-aminoethylphosphonate <=> CMP-N-trimethyl-2-aminoethylphosphonate. CTP + N-Trimethyl-2-aminoethylphosphonate <=> Diphosphate + CMP-N-trimethyl-2-aminoethylphosphonate (R02590, EC 2.7.7.15). Catalysed by choline-phosphate cytidylyltransferase: 139975126.
  CMP-N-trimethyl-2-aminoethylphosphonate <=> Diacylglyceryl-N-trimethyl-2-aminoethylphosphonate. CMP-N-trimethyl-2-aminoethylphosphonate + 1,2-Diacyl-sn-glycerol <=> CMP + Diacylglyceryl-N-trimethyl-2-aminoethylphosphonate (R04922, EC 2.7.8.2). Catalysed by choline/ethanolamine phosphotransferase: 139969518.
  beta-D-Fructose 2,6-bisphosphate <=> beta-D-Fructose 6-phosphate. beta-D-Fructose 2,6-bisphosphate + H2O <=> beta-D-Fructose 6-phosphate + Orthophosphate (R02731, EC 3.1.3.46). Catalysed by fructose-2,6-bisphosphatase: 139967478, 139971960.
  beta-D-Fructose 6-phosphate <=> alpha-D-Glucose 6-phosphate. alpha-D-Glucose 6-phosphate <=> beta-D-Fructose 6-phosphate (R02740, EC 5.3.1.9). Catalysed by glucose-6-phosphate isomerase: 139960396.
  2-Deoxy-D-ribose 1-phosphate <=> 2-Deoxy-D-ribose 5-phosphate (R02749, EC 5.4.2.7). Catalysed by phosphoglucomutase / phosphopentomutase: 139979894.
  2-Deoxy-D-ribose 5-phosphate <=> D-Glyceraldehyde 3-phosphate. 2-Deoxy-D-ribose 5-phosphate <=> D-Glyceraldehyde 3-phosphate + Acetaldehyde (R01066, EC 4.1.2.4). Catalysed by deoxyribose-phosphate aldolase: 139965459.
  2-Deoxy-D-ribose 5-phosphate <=> Deoxyribose. 2-Deoxy-D-ribose 5-phosphate + ADP <=> Deoxyribose + ATP (R02750, EC 2.7.1.15). Catalysed by ribokinase: 139972067, 139972068.
  P1,P4-Bis(5'-xanthosyl) tetraphosphate <=> XTP. P1,P4-Bis(5'-xanthosyl) tetraphosphate + H2O <=> XTP + Xanthosine 5'-phosphate (R02805, EC 3.6.1.17). Catalysed by bis(5'-nucleosidyl)-tetraphosphatase: 139978250.
  XTP <=> Xanthosine 5'-phosphate. XTP + H2O <=> Xanthosine 5'-phosphate + Diphosphate (R02720, EC 3.6.1.66). Catalysed by XTP/dITP diphosphohydrolase: 139963437.
  5-Hydroxyindoleacetaldehyde <=> Serotonin. Serotonin + H2O + Oxygen <=> 5-Hydroxyindoleacetaldehyde + Ammonia + Hydrogen peroxide (R02908, EC 1.4.3.4). Catalysed by monoamine oxidase: 139959739, 139960017, 139963716, 139963841, 139963897.
  Pantetheine <=> Pantetheine 4'-phosphate. ATP + Pantetheine <=> ADP + Pantetheine 4'-phosphate (R02971, EC 2.7.1.33). Catalysed by type II pantothenate kinase: 139968118.
  Pantetheine <=> Pantothenate. Pantetheine + H2O <=> Pantothenate + Cysteamine (R02973, EC 3.5.1.92). Catalysed by pantetheine hydrolase: 139960302.
  Leukotriene B4 <=> Leukotriene A4. Leukotriene A4 + H2O <=> Leukotriene B4 (R03057, EC 3.3.2.6). Catalysed by leukotriene-A4 hydrolase: 139961619.
  Leukotriene A4 <=> 5(S)-HPETE. 5(S)-HPETE <=> Leukotriene A4 + H2O (R03058, EC 1.13.11.34). Catalysed by arachidonate 5-lipoxygenase: 139970858, 139974731, 139974842, 139974952.
  5(S)-HPETE <=> Arachidonate. Arachidonate + Oxygen <=> 5(S)-HPETE (R01595, EC 1.13.11.34). Catalysed by arachidonate 5-lipoxygenase: 139970858, 139974731, 139974842, 139974952.
  5(S)-HPETE <=> 5(S)-HETE. 2 Glutathione + 5(S)-HPETE <=> Glutathione disulfide + 5(S)-HETE + H2O (R07034, EC 1.11.1.12). Catalysed by phospholipid-hydroperoxide glutathione peroxidase: 139957565.
  3-Mercaptolactate <=> Mercaptopyruvate. 3-Mercaptolactate + NAD+ <=> Mercaptopyruvate + NADH + H+ (R03104, EC 1.1.1.27). Catalysed by L-lactate dehydrogenase: 139976181.
  4-Trimethylammoniobutanal <=> 4-Trimethylammoniobutanoate. 4-Trimethylammoniobutanal + NAD+ + H2O <=> 4-Trimethylammoniobutanoate + NADH + H+ (R03283, EC 1.2.1.3, 1.2.1.47). Catalysed by aldehyde dehydrogenase (NAD+): 139960405, 139960406, 139969724, 139982342, 139982429, 139982793; aldehyde dehydrogenase family 9 member A1: 139963390, 139963556; aldehyde dehydrogenase family 7 member A1: 139978666.
  4-Trimethylammoniobutanoate <=> Carnitine. 4-Trimethylammoniobutanoate + 2-Oxoglutarate + Oxygen <=> Carnitine + Succinate + CO2 (R02397, EC 1.14.11.1). Catalysed by gamma-butyrobetaine dioxygenase: 139969893, 139970829, 139970830, 139970880, 139971670, 139976229, 139976238, 139977910.
  Pseudouridine <=> Pseudouridine 5'-phosphate. ATP + Pseudouridine <=> ADP + Pseudouridine 5'-phosphate (R03315, EC 2.7.1.83). Catalysed by pseudouridylate synthase / pseudouridine kinase: 139984934.
  Protein lysine <=> Procollagen 5-hydroxy-L-lysine. Protein lysine + 2-Oxoglutarate + Oxygen <=> Procollagen 5-hydroxy-L-lysine + Succinate + CO2 (R03376, EC 1.14.11.4). Catalysed by lysyl hydroxylase/galactosyltransferase/glucosyltransferase: 139976306.
  Procollagen 5-hydroxy-L-lysine <=> 5-(D-Galactosyloxy)-L-lysine-procollagen. UDP-alpha-D-galactose + Procollagen 5-hydroxy-L-lysine <=> UDP + 5-(D-Galactosyloxy)-L-lysine-procollagen (R03380, EC 2.4.1.50). Catalysed by collagen beta-1,O-galactosyltransferase: 139964211; lysyl hydroxylase/galactosyltransferase/glucosyltransferase: 139976306.
  L-Hydroxylysine <=> 5-Phosphooxy-L-lysine. GTP + L-Hydroxylysine <=> GDP + 5-Phosphooxy-L-lysine (R03378, EC 2.7.1.81). Catalysed by hydroxylysine kinase: 139958707, 139963833, 139963874, 139978273, 139978790.
  1-(1-Alkenyl)-sn-glycero-3-phosphoethanolamine <=> sn-Glycero-3-phosphoethanolamine. 1-(1-Alkenyl)-sn-glycero-3-phosphoethanolamine + H2O <=> Aldehyde + sn-Glycero-3-phosphoethanolamine (R03415, EC 3.3.2.2). Catalysed by alkenylglycerophosphocholine hydrolase: 139969868.
  N6,N6,N6-Trimethyl-L-lysine <=> (3S)-3-Hydroxy-N6,N6,N6-trimethyl-L-lysine. N6,N6,N6-Trimethyl-L-lysine + 2-Oxoglutarate + Oxygen <=> (3S)-3-Hydroxy-N6,N6,N6-trimethyl-L-lysine + Succinate + CO2 (R03451, EC 1.14.11.8). Catalysed by trimethyllysine dioxygenase: 139974635, 139974656.
  1D-myo-Inositol 3,4,5,6-tetrakisphosphate <=> 1D-myo-Inositol 1,3,4,5,6-pentakisphosphate. ATP + 1D-myo-Inositol 3,4,5,6-tetrakisphosphate <=> ADP + 1D-myo-Inositol 1,3,4,5,6-pentakisphosphate (R03479, EC 2.7.1.134). Catalysed by inositol-1,3,4-trisphosphate 5/6-kinase / inositol-tetrakisphosphate 1-kinase: 139972004.
  Phylloquinone <=> Vitamin K1 epoxide. Phylloquinone + Oxidized dithiothreitol + H2O <=> Vitamin K1 epoxide + Dithiothreitol (R03511, EC 1.17.4.4). Catalysed by vitamin-K-epoxide reductase (warfarin-sensitive): 139981145.
  Vitamin K1 epoxide <=> Phylloquinol. Gla protein + Vitamin K1 epoxide + H2O <=> Gla protein precursor + Phylloquinol + CO2 + Oxygen (R05144, EC 4.1.1.90). Catalysed by vitamin K-dependent gamma-carboxylase: 139968624.
  2-Hydroxyglutarate <=> 2-Oxoglutarate. 2-Hydroxyglutarate + FAD <=> 2-Oxoglutarate + FADH2 (R03534, EC 1.1.99.2). Catalysed by 2-hydroxyglutarate dehydrogenase: 139971754.
  Carbamate <=> Carbamoyl phosphate. ATP + Carbamate <=> ADP + Carbamoyl phosphate (R01395, EC 6.3.5.5). Catalysed by carbamoyl-phosphate synthase / aspartate carbamoyltransferase / dihydroorotase: 139973207.
  Hydrogen selenide <=> Selenophosphoric acid. ATP + Hydrogen selenide + H2O <=> AMP + Selenophosphoric acid + Orthophosphate (R03595, EC 2.7.9.3). Catalysed by selenide, water dikinase: 139961269.
  Selenophosphoric acid <=> L-Selenocysteinyl-tRNA(Sec). O-Phosphoseryl-tRNA(Sec) + Selenophosphoric acid + H2O <=> L-Selenocysteinyl-tRNA(Sec) + 2 Orthophosphate (R08224, EC 2.9.1.2). Catalysed by O-phospho-L-seryl-tRNASec:L-selenocysteinyl-tRNA synthase: 139969439.
  Linoleate <=> Phosphatidylcholine. Phosphatidylcholine + H2O <=> 1-Acyl-sn-glycero-3-phosphocholine + Linoleate (R07064, EC 3.1.1.4). Catalysed by secretory phospholipase A2: 139957237, 139963722, 139963859, 139973434, 139975572, 139975805, 139975816, 139975955, 139978660, 139978938, 139979344; phospholipase B1, membrane-associated: 139970554; calcium-independent phospholipase A2: 139959418, 139960194, 139960646, 139981129.
  Glutaminyl-tRNA <=> L-Glutamine. ATP + L-Glutamine + tRNA(Gln) <=> AMP + Diphosphate + Glutaminyl-tRNA (R03652, EC 6.1.1.18). Catalysed by glutaminyl-tRNA synthetase: 139960973.
  2-Dehydro-3-deoxy-L-fuconate <=> L-Fuconate. L-Fuconate <=> 2-Dehydro-3-deoxy-L-fuconate + H2O (R03688, EC 4.2.1.68). Catalysed by L-fuconate dehydratase: 139973510.
  Aminoacetone <=> Methylglyoxal. Aminoacetone + H2O + Oxygen <=> Methylglyoxal + Ammonia + Hydrogen peroxide (R02529, EC 1.4.3.4). Catalysed by monoamine oxidase: 139959739, 139960017, 139963716, 139963841, 139963897.
  Linoleoyl-CoA <=> gamma-Linolenoyl-CoA. Linoleoyl-CoA + 2 Ferrocytochrome b5 + Oxygen + 2 H+ <=> gamma-Linolenoyl-CoA + 2 Ferricytochrome b5 + 2 H2O (R03814, EC 1.14.19.3). Catalysed by acyl-CoA 6-desaturase (Delta-6 desaturase): 139964943.
  Tryparedoxin <=> Tryparedoxin disulfide. 2'-Deoxyribonucleoside diphosphate + Tryparedoxin disulfide + H2O <=> Ribonucleoside diphosphate + Tryparedoxin (R08363, EC 1.17.4.1). Catalysed by ribonucleoside-diphosphate reductase subunit M1: 139979555; ribonucleoside-diphosphate reductase subunit M2: 139974413, 139981636.
  Protein lysine <=> Protein N6-methyl-L-lysine. Protein lysine + S-Adenosyl-L-methionine <=> Protein N6-methyl-L-lysine + S-Adenosyl-L-homocysteine (R03875, EC 2.1.1.354, 2.1.1.355, 2.1.1.356, 2.1.1.357, 2.1.1.360, 2.1.1.361, 2.1.1.60). Catalysed by [histone H3]-lysine9 N-trimethyltransferase EHMT: 139963507; [histone H3]-lysine36 N-dimethyltransferase NSD2: 139967343; [histone H3]-lysine79 N-trimethyltransferase: 139974415; [histone H4]-lysine20 N-methyltransferase SETD8: 139981150; [histone H3]-lysine27 N-trimethyltransferase EZH2: 139964555; [histone H3]-lysine36 N-dimethyltransferase SETMAR: 139961117; calmodulin-lysine N-methyltransferase: 139972141; [histone H3]-lysine4 N-trimethyltransferase PRDM7/9: 139984297.
  Protein N6-methyl-L-lysine <=> Protein N6,N6-dimethyl-L-lysine. S-Adenosyl-L-methionine + Protein N6-methyl-L-lysine <=> S-Adenosyl-L-homocysteine + Protein N6,N6-dimethyl-L-lysine (R04866, EC 2.1.1.354, 2.1.1.355, 2.1.1.356, 2.1.1.357, 2.1.1.360, 2.1.1.362, 2.1.1.60). Catalysed by [histone H3]-lysine9 N-trimethyltransferase EHMT: 139963507; [histone H3]-lysine36 N-dimethyltransferase NSD2: 139967343; [histone H3]-lysine79 N-trimethyltransferase: 139974415; [histone H4]-N-methyl-L-lysine20 N-methyltransferase: 139970241; [histone H3]-lysine27 N-trimethyltransferase EZH2: 139964555; [histone H3]-lysine36 N-dimethyltransferase SETMAR: 139961117; calmodulin-lysine N-methyltransferase: 139972141; [histone H3]-lysine4 N-trimethyltransferase PRDM7/9: 139984297.
  Protein N6,N6-dimethyl-L-lysine <=> Protein N6,N6,N6-trimethyl-L-lysine. S-Adenosyl-L-methionine + Protein N6,N6-dimethyl-L-lysine <=> S-Adenosyl-L-homocysteine + Protein N6,N6,N6-trimethyl-L-lysine (R04867, EC 2.1.1.354, 2.1.1.355, 2.1.1.356, 2.1.1.360, 2.1.1.366, 2.1.1.60). Catalysed by [histone H3]-lysine9 N-trimethyltransferase EHMT: 139963507; [histone H3]-N6,N6-dimethyl-lysine9 N-methyltransferase: 139969747; [histone H3]-lysine36 N-dimethyltransferase NSD2: 139967343; [histone H3]-lysine79 N-trimethyltransferase: 139974415; [histone H3]-lysine27 N-trimethyltransferase EZH2: 139964555; calmodulin-lysine N-methyltransferase: 139972141; [histone H3]-lysine4 N-trimethyltransferase PRDM7/9: 139984297.
  Glutaminyl-tRNA <=> L-Glutamyl-tRNA(Gln). Glutaminyl-tRNA + L-Glutamate + Orthophosphate + ADP <=> L-Glutamyl-tRNA(Gln) + L-Glutamine + ATP + H2O (R03905, EC 6.3.5.7). Catalysed by aspartyl-tRNA(Asn)/glutamyl-tRNA(Gln) amidotransferase subunit A: 139962461; aspartyl-tRNA(Asn)/glutamyl-tRNA(Gln) amidotransferase subunit B: 139979931; aspartyl-tRNA(Asn)/glutamyl-tRNA(Gln) amidotransferase subunit C: 139980637.
  Chondroitin <=> Dermatan (R04104, EC 5.1.3.19). Catalysed by chondroitin-glucuronate 5-epimerase: 139965543.
  3-Hydroxyisovaleryl-CoA <=> 3-Methylcrotonyl-CoA. 3-Hydroxyisovaleryl-CoA <=> 3-Methylcrotonyl-CoA + H2O (R04137, EC 4.2.1.17). Catalysed by enoyl-CoA hydratase: 139960436; enoyl-CoA hydratase / 3-hydroxyacyl-CoA dehydrogenase / 3,2-trans-enoyl-CoA isomerase: 139958954, 139976431; enoyl-CoA hydratase / long-chain 3-hydroxyacyl-CoA dehydrogenase: 139973063.
  2-Acyl-1-alkyl-sn-glycero-3-phosphate <=> 1-Alkyl-2-acylglycerol. 2-Acyl-1-alkyl-sn-glycero-3-phosphate + H2O <=> 1-Alkyl-2-acylglycerol + Orthophosphate (R04162, EC 3.1.3.4). Catalysed by phospholipid phosphatase: 139980693, 139980762.
  Globoside <=> alpha-D-Galactosyl-(1->4)-beta-D-galactosyl-(1->4)-beta-D-glucosyl-(1<->1)-ceramide. alpha-D-Galactosyl-(1->4)-beta-D-galactosyl-(1->4)-beta-D-glucosyl-(1<->1)-ceramide + N-Acetyl-D-galactosamine <=> Globoside + H2O (R04184, EC 3.2.1.52). Catalysed by hexosaminidase: 139978303.
  (2S,3S)-3-Hydroxy-2-methylbutanoyl-CoA <=> 2-Methylacetoacetyl-CoA. (2S,3S)-3-Hydroxy-2-methylbutanoyl-CoA + NAD+ <=> 2-Methylacetoacetyl-CoA + NADH + H+ (R04203, EC 1.1.1.178, 1.1.1.35). Catalysed by 3-hydroxyacyl-CoA dehydrogenase: 139969204; enoyl-CoA hydratase / 3-hydroxyacyl-CoA dehydrogenase / 3,2-trans-enoyl-CoA isomerase: 139958954, 139976431; 3-hydroxyacyl-CoA dehydrogenase / 3-hydroxy-2-methylbutyryl-CoA dehydrogenase: 139962141.
  (2S,3S)-3-Hydroxy-2-methylbutanoyl-CoA <=> 2-Methylbut-2-enoyl-CoA. (2S,3S)-3-Hydroxy-2-methylbutanoyl-CoA <=> 2-Methylbut-2-enoyl-CoA + H2O (R04204, EC 4.2.1.17). Catalysed by enoyl-CoA hydratase: 139960436; enoyl-CoA hydratase / 3-hydroxyacyl-CoA dehydrogenase / 3,2-trans-enoyl-CoA isomerase: 139958954, 139976431; enoyl-CoA hydratase / long-chain 3-hydroxyacyl-CoA dehydrogenase: 139973063.
  2-Methylbut-2-enoyl-CoA <=> (S)-2-Methylbutanoyl-CoA. (S)-2-Methylbutanoyl-CoA + Acceptor <=> 2-Methylbut-2-enoyl-CoA + Reduced acceptor (R03172, EC 1.3.8.1, 1.3.8.5, 1.3.8.7). Catalysed by butyryl-CoA dehydrogenase: 139980673, 139981644; acyl-CoA dehydrogenase: 139964208; short-chain 2-methylacyl-CoA dehydrogenase: 139967635.
  2-Aminoethylphosphonate <=> CMP-2-aminoethylphosphonate. CTP + 2-Aminoethylphosphonate <=> Diphosphate + CMP-2-aminoethylphosphonate (R04247, EC 2.7.7.14). Catalysed by ethanolamine-phosphate cytidylyltransferase: 139959351.
  CMP-2-aminoethylphosphonate <=> Diacylglyceryl-2-aminoethylphosphonate. CMP-2-aminoethylphosphonate + 1,2-Diacyl-sn-glycerol <=> CMP + Diacylglyceryl-2-aminoethylphosphonate (R04920, EC 2.7.8.1). Catalysed by ethanolaminephosphotransferase: 139973894; choline/ethanolamine phosphotransferase: 139969518.
  trans-3-Hydroxy-L-proline <=> 1-Pyrroline-2-carboxylate. trans-3-Hydroxy-L-proline <=> 1-Pyrroline-2-carboxylate + H2O (R04374, EC 4.2.1.77). Catalysed by trans-L-3-hydroxyproline dehydratase: 139971199, 139971371.
  O-1-Alk-1-enyl-2-acyl-sn-glycero-3-phosphoethanolamine <=> 1-Alkyl-2-acylglycerophosphoethanolamine. 1-Alkyl-2-acylglycerophosphoethanolamine + 2 Ferrocytochrome b5 + Oxygen + 2 H+ <=> O-1-Alk-1-enyl-2-acyl-sn-glycero-3-phosphoethanolamine + 2 Ferricytochrome b5 + 2 H2O (R04571, EC 1.14.19.77). Catalysed by plasmanylethanolamine desaturase: 139964829.
  O-1-Alk-1-enyl-2-acyl-sn-glycero-3-phosphoethanolamine <=> 1-Alkenyl-2-acylglycerol. O-1-Alk-1-enyl-2-acyl-sn-glycero-3-phosphoethanolamine + CMP <=> 1-Alkenyl-2-acylglycerol + CDP-ethanolamine (R07384, EC 2.7.8.1). Catalysed by ethanolaminephosphotransferase: 139973894; choline/ethanolamine phosphotransferase: 139969518.
  O-1-Alk-1-enyl-2-acyl-sn-glycero-3-phosphoethanolamine <=> 2-Acyl-1-(1-alkenyl)-sn-glycero-3-phosphate. O-1-Alk-1-enyl-2-acyl-sn-glycero-3-phosphoethanolamine + H2O <=> 2-Acyl-1-(1-alkenyl)-sn-glycero-3-phosphate + Ethanolamine (R07385, EC 3.1.4.4). Catalysed by phospholipase D1/2: 139967809; phospholipase D3/4: 139970747.
  Phosphatidylinositol-3,4,5-trisphosphate <=> 1-Phosphatidyl-D-myo-inositol 4,5-bisphosphate. Phosphatidylinositol-3,4,5-trisphosphate + H2O <=> 1-Phosphatidyl-D-myo-inositol 4,5-bisphosphate + Orthophosphate (R04513, EC 3.1.3.67). Catalysed by phosphatidylinositol-3,4,5-trisphosphate 3-phosphatase and dual-specificity protein phosphatase PTEN: 139968571, 139968998.
  Phosphatidylinositol-3,4,5-trisphosphate <=> 1-Phosphatidyl-D-myo-inositol 4,5-bisphosphate. ATP + 1-Phosphatidyl-D-myo-inositol 4,5-bisphosphate <=> ADP + Phosphatidylinositol-3,4,5-trisphosphate (R04545, EC 2.7.1.153). Catalysed by phosphatidylinositol-4,5-bisphosphate 3-kinase catalytic subunit alpha/beta/delta: 139975976, 139976304.
  D-Galactosyl-N-acetyl-D-galactosaminyl-(N-acetylneuraminyl)-D-galactosyl-D-glucosylceramide <=> N-Acetyl-D-galactosaminyl-(N-acetylneuraminyl)-D-galactosyl-D-glucosylceramide. D-Galactosyl-N-acetyl-D-galactosaminyl-(N-acetylneuraminyl)-D-galactosyl-D-glucosylceramide + H2O <=> N-Acetyl-D-galactosaminyl-(N-acetylneuraminyl)-D-galactosyl-D-glucosylceramide + D-Galactose (R04633, EC 3.2.1.23). Catalysed by beta-galactosidase: 139958619, 139958663.
  N-Acetyl-D-galactosaminyl-(N-acetylneuraminyl)-D-galactosyl-D-glucosylceramide <=> GM3. N-Acetyl-D-galactosaminyl-(N-acetylneuraminyl)-D-galactosyl-D-glucosylceramide + H2O <=> GM3 + N-Acetyl-D-galactosamine (R04586, EC 3.2.1.52). Catalysed by hexosaminidase: 139978303.
  GM3 <=> Lactosylceramide. Lactosylceramide + N-Acetylneuraminate <=> GM3 + H2O (R03491, EC 3.2.1.18). Catalysed by sialidase-1: 139963809, 139964346, 139975321; sialidase-2/3/4: 139966538, 139967694, 139967697, 139967698, 139970797.
  21-Deoxycortisol <=> 11beta-Hydroxyprogesterone. 21-Deoxycortisol + [Oxidized NADPH---hemoprotein reductase] + H2O <=> 11beta-Hydroxyprogesterone + [Reduced NADPH---hemoprotein reductase] + Oxygen (R04852, EC 1.14.14.19). Catalysed by steroid 17alpha-monooxygenase / 17alpha-hydroxyprogesterone deacetylase: 139958664, 139973573, 139974391.

Name of this pathway: Metabolic pathways - Apostichopus japonicus (Japanese sea cucumber)
KEGG pathway ajj01100
